AGORA 1.03 Edwardsiella tarda FL6-60: Vitamin B12 metabolism
Organism: Edwardsiella tarda FL6-60
34 reactions and 22 genes.

1. Cobinamide adenyltransferase (CBIAT), EC 2.5.1.17
   ATP + Cobinamide + H+ <-> Adenosyl cobinamide + triphosphate(5-)  (cytosol)
   Genes: 6666666.59001.peg.1488

2. Adenosyl cobinamide kinase (ADOCBIK), EC 2.7.1.156
   Adenosyl cobinamide + ATP -> Adenosyl cobinamide phosphate + ADP + H+  (cytosol)
   Genes: 6666666.59001.peg.1869

3. Adenosyl cobinamide phosphate guanyltransferase (ACBIPGT), EC 2.7.7.62
   Adenosyl cobinamide phosphate + GTP + H+ -> Adenosine-GDP-cobinamide + Diphosphate  (cytosol)
   Genes: 6666666.59001.peg.1869

4. Adenosylcobalamin 5-phosphate synthase (ADOCBLS), EC 2.7.8.26
   Adenosine-GDP-cobinamide + N1-(alpha-D-ribosyl)-5,6-dimethylbenzimidazole -> Adenosylcobalamin + GMP + H+  (cytosol)
   Genes: 6666666.59001.peg.1486

5. cob(I)alamin adenosyltransferase (CBLAT), EC 2.5.1.17
   ATP + Cob(I)alamin + H+ <-> Adenosylcobalamin + triphosphate(5-)  (cytosol)
   Genes: 6666666.59001.peg.1488

6. Adenosyl cobinamide kinase (GTP) (ADOCBIK2)
   Adenosyl cobinamide + GTP -> Adenosyl cobinamide phosphate + GDP + H+  (cytosol)
   Genes: 6666666.59001.peg.1869

7. Oxygen Independent coproporphyrinogen-III oxidase (CPPPGO2), EC 1.3.98.3, 1.3.99.22
   2 S-Adenosyl-L-methionine + Coproporphyrinogen III -> 2 CO2 + 2 5-Deoxyadenosine + 2 L-methionine + Protoporphyrinogen IX  (cytosol)
   Genes: 6666666.59001.peg.3311

8. protoporphyrinogen oxidase (anaerobic) (PPPGO3), EC 1.3.3.4
   3 Fumarate + Protoporphyrinogen IX -> Protoporphyrin + 3 Succinate  (cytosol)
   Genes: 6666666.59001.peg.134

9. cob(I)yrinic acid a,c-diamide adenosyltransferase (CYRDAAT), EC 2.5.1.17
   ATP + Cob(I)yrinate a,c diamide + H+ -> Adenosyl cobyrinate diamide + triphosphate(5-)  (cytosol)
   Genes: 6666666.59001.peg.1488

10. adenosylcobyric acid synthase (glutamine-hydrolysing) (ADCYRS), EC 6.3.5.10
   Adenosyl cobyrinate diamide + 4 ATP + 4 L-glutamine + 4 H2O -> adenosyl-cobyric acid + 4 ADP + 4 L-glutamate(1-) + 4 H+ + 4 phosphate  (cytosol)
   Genes: 6666666.59001.peg.1732 or 6666666.59001.peg.1870

11. adenosylcobinamide-phosphate synthase (ADCPS1), EC 6.3.1.10
   adenosyl-cobyric acid + 1-Aminopropan-2-ol + ATP -> Adenosyl cobinamide + ADP + H+ + phosphate  (cytosol)
   Genes: 6666666.59001.peg.1884

12. adenosylcobinamide-phosphate synthase (ADCPS2), EC 6.3.1.10
   adenosyl-cobyric acid + D-1-Aminopropan-2-ol O-phosphate + ATP -> Adenosyl cobinamide phosphate + ADP + H+ + phosphate  (cytosol)
   Genes: 6666666.59001.peg.1884

13. L threonine kinase (LTHRK), EC 2.7.1.177
   ATP + L-threonine -> ADP + H+ + L-Threonine O-3-phosphate  (cytosol)
   Genes: 6666666.59001.peg.1886

14. threonine-phosphate decarboxylase (THRPD)
   H+ + L-Threonine O-3-phosphate -> D-1-Aminopropan-2-ol O-phosphate + CO2  (cytosol)
   Genes: 6666666.59001.peg.1733

15. precorrin-3B C17-methyltransferase (PC17M), EC 2.1.1.131
   S-Adenosyl-L-methionine + Precorrin 3B -> S-Adenosyl-L-homocysteine + 3 H+ + Precorrin 4  (cytosol)
   Genes: 6666666.59001.peg.1877

16. precorrin-4 C11-methyltransferase (PC11M), EC 2.1.1.133
   S-Adenosyl-L-methionine + Precorrin 4 -> S-Adenosyl-L-homocysteine + H+ + Precorrin 5  (cytosol)
   Genes: 6666666.59001.peg.1879

17. precorrin-6A reductase (PC6AR), EC 1.3.1.54
   H+ + NADPH + Precorrin 6A -> NADP+ + Precorrin 6B  (cytosol)
   Genes: 6666666.59001.peg.1876

18. precorrin-6Y C5,15-methyltransferase (decarboxylating) (PC6YM), EC 2.1.1.132
   2 S-Adenosyl-L-methionine + Precorrin 6B -> 2 S-Adenosyl-L-homocysteine + CO2 + 2 H+ + Precorrin 8  (cytosol)
   Genes: 6666666.59001.peg.1881 or 6666666.59001.peg.1880

19. precorrin-8X methylmutase (PC8XM), EC 5.4.99.61
   H+ + Precorrin 8 -> Hydrogenobyrinate  (cytosol)
   Genes: 6666666.59001.peg.1883

20. Hydrogenobyrinate  <=> Hydrogenobyrinate a,c diamide (R05224)
   2 ATP + 2 L-glutamine + H2O + Hydrogenobyrinate -> 2 ADP + 2 L-glutamate(1-) + H+ + Hydrogenobyrinate a,c diamide + Diphosphate  (cytosol)
   Genes: 6666666.59001.peg.1885

21. alpha-ribazole 5-phosphate phosphatase (RZ5PP), EC 3.1.3.73
   N1-(5-Phospho-alpha-D-ribosyl)-5,6-dimethylbenzimidazole + H2O -> phosphate + N1-(alpha-D-ribosyl)-5,6-dimethylbenzimidazole  (cytosol)
   Genes: 6666666.59001.peg.1487

22. uroporphyrinogen methyltransferase (UPP3MT), EC 2.1.1.107
   2 S-Adenosyl-L-methionine + Uroporphyrinogen III -> 2 S-Adenosyl-L-homocysteine + dihydrosirohydrochlorin + H+  (cytosol)
   Genes: 6666666.59001.peg.3088

23. precorrin-2 C20-methyltransferase (PC20M), EC 2.1.1.130
   S-Adenosyl-L-methionine + dihydrosirohydrochlorin -> S-Adenosyl-L-homocysteine + H+ + Precorrin 3 A  (cytosol)
   Genes: 6666666.59001.peg.1874

24. sirohydrochlorin dehydrogenase (NAD) (SHCHD2), EC 1.3.1.76
   dihydrosirohydrochlorin + NAD+ -> H+ + NADH + sirohydrochlorin  (cytosol)
   Genes: 6666666.59001.peg.3088 or 6666666.59001.peg.3088

25. sirohydrochlorin cobaltochelatase, irreversible (SHCHCC2)
   Co2+ + sirohydrochlorin -> cobalt-precorrin 2 + H+  (cytosol)
   Genes: 6666666.59001.peg.1875

26. precorrin-2 C20-methyltransferase (CPC2MT), EC 2.1.1.151
   S-Adenosyl-L-methionine + cobalt-precorrin 2 -> S-Adenosyl-L-homocysteine + cobalt-precorrin 3 + H+  (cytosol)
   Genes: 6666666.59001.peg.1874

27. precorrin-3B C17-methyltransferase (CPC3MT), EC 2.1.1.131
   S-Adenosyl-L-methionine + cobalt-precorrin 3 -> S-Adenosyl-L-homocysteine + cobalt-precorrin 4  (cytosol)
   Genes: 6666666.59001.peg.1877

28. precorrin-4 C11-methyltransferase (CPC4MT), EC 2.1.1.133
   S-Adenosyl-L-methionine + cobalt-precorrin 4 -> S-Adenosyl-L-homocysteine + cobalt-precorrin 5 + H+  (cytosol)
   Genes: 6666666.59001.peg.1879

29. precorrin-5 C1-methyltransferase (CPC5MT), EC 2.1.1.-
   S-Adenosyl-L-methionine + cobalt-precorrin 5 + H2O -> acetaldehyde + S-Adenosyl-L-homocysteine + cobalt-precorrin 6 + H+  (cytosol)
   Genes: 6666666.59001.peg.1878

30. precorrin-6A reductase (CPC6R), EC 1.3.1.54
   cobalt-precorrin 6 + H+ + NADPH -> cobalt-dihydro-precorrin 6 + NADP+  (cytosol)
   Genes: 6666666.59001.peg.1876

31. precorrin-6Y C5,15-methyltransferase (decarboxylating) (CPC6MT), EC 2.1.1.132
   2 S-Adenosyl-L-methionine + cobalt-dihydro-precorrin 6 -> 2 S-Adenosyl-L-homocysteine + CO2 + cobalt-precorrin 8 + H+  (cytosol)
   Genes: 6666666.59001.peg.1880

32. precorrin-8X methylmutase (CPC8MM), EC 5.4.99.60
   cobalt-precorrin 8 <-> Cobyrinate  (cytosol)
   Genes: 6666666.59001.peg.1883

33. Cob(II)yrinate a,c-diamide synthase (glutamine-hydrolysing) (CYRDAS)
   2 ATP + Cobyrinate + 2 L-glutamine + H2O -> 2 ADP + Cob(II)yrinate a,c diamide + 2 L-glutamate(1-) + H+ + Diphosphate  (cytosol)
   Genes: 6666666.59001.peg.1885

34. sirohydrochlorin ferrochelatase (SHCHF), EC 4.99.1.4
   Fe2+ + sirohydrochlorin -> 3 H+ + Siroheme  (cytosol)
   Genes: 6666666.59001.peg.3088